One subsystem of Path2Models BMID000000142388, a genome-scale metabolic model of Chlamydia trachomatis E/Bour: 1 reaction and 2 genes.
The model assigns no subsystems; reactions are grouped by the KEGG pathway of their KEGG reaction, so a group may be only a fragment of its pathway. Arrows are two-way because the pipeline did not curate directions.

1. 5,10-Methylenetetrahydrofolate:glycine hydroxymethyltransferase, EC 2.1.2.1
   (6R)-5,10-methylenetetrahydrofolate + H2O + glycine ⇌ L-serine + (6S)-5,6,7,8-tetrahydrofolate  (intracellular)
   Genes: BOUR_00461 or MetaCyc_GJU4_458_MONOMER
   KEGG R00945

Genes: BOUR_00461, MetaCyc_GJU4_458_MONOMER

Subsystem: Cyanoamino acid metabolism